One subsystem of Listeria_grayi_DSM_20601 (opencobra/cobratoolbox), a genome-scale metabolic model of Listeria grayi DSM 20601: 160 reactions and 134 genes (part 1 of 2).

- (S)-propane-1,2-diol [extracellular space] ⇌ (S)-propane-1,2-diol [cytosol]. S-Propane-1,2-diol facilitated transport, no gene assigned.
- H+ [extracellular space] + 4-hydroxybenzoate [extracellular space] ⇌ H+ [cytosol] + 4-hydroxybenzoate [cytosol]. 4-Hydroxybenzoate transport via proton symport, no gene assigned.
- acetaldehyde [extracellular space] ⇌ acetaldehyde [cytosol]. acetaldehyde reversible transport, no gene assigned.
- (R)-Acetoin [extracellular space] ⇌ (R)-Acetoin [cytosol]. R acetoin diffusion, no gene assigned.
- acetate [extracellular space] ⇌ acetate [cytosol]. acetate transporter, no gene assigned.
- H+ [extracellular space] + Adenosine [extracellular space] ⇌ H+ [cytosol] + Adenosine [cytosol]. adenosine transport CNT3, encoded by 525367.9.peg.1422.
- H2O [cytosol] + ATP [cytosol] + Adenosylcobalamin [extracellular space] → H+ [cytosol] + phosphate [cytosol] + ADP [cytosol] + Adenosylcobalamin [cytosol]. Adenosylcobalamin transport via ABC system, encoded by 525367.9.peg.74.
- H2O [cytosol] + ATP [cytosol] + L-alanyl-L-aspartate [extracellular space] → H+ [cytosol] + phosphate [cytosol] + ADP [cytosol] + L-alanyl-L-aspartate [cytosol]. L-alanyl-L-aspartate transport via ABC system, encoded by (525367.9.peg.1310 and 525367.9.peg.1311 and 525367.9.peg.1313 and 525367.9.peg.1314) or 525367.9.peg.1378 or 525367.9.peg.1431 or 525367.9.peg.1869 or 525367.9.peg.2035 or 525367.9.peg.2147 or (525367.9.peg.724 and 525367.9.peg.726 and 525367.9.peg.727 and 525367.9.peg.728) or 525367.9.peg.784.
- H2O [cytosol] + ATP [cytosol] + L-alanyl-L-glutamine [extracellular space] → H+ [cytosol] + phosphate [cytosol] + ADP [cytosol] + L-alanyl-L-glutamine [cytosol]. L-alanyl-L-glutamine transport via ABC system, encoded by (525367.9.peg.1310 and 525367.9.peg.1311 and 525367.9.peg.1313 and 525367.9.peg.1314) or 525367.9.peg.1378 or 525367.9.peg.1431 or 525367.9.peg.1869 or 525367.9.peg.2035 or 525367.9.peg.2147 or (525367.9.peg.724 and 525367.9.peg.726 and 525367.9.peg.727 and 525367.9.peg.728) or 525367.9.peg.784.
- H2O [cytosol] + ATP [cytosol] + L-alanyl-L-glutamate [extracellular space] → H+ [cytosol] + phosphate [cytosol] + ADP [cytosol] + L-alanyl-L-glutamate [cytosol]. L-alanyl-L-glutamate transport via ABC system, encoded by (525367.9.peg.1310 and 525367.9.peg.1311 and 525367.9.peg.1313 and 525367.9.peg.1314) or 525367.9.peg.1378 or 525367.9.peg.1431 or 525367.9.peg.1869 or 525367.9.peg.2035 or 525367.9.peg.2147 or (525367.9.peg.724 and 525367.9.peg.726 and 525367.9.peg.727 and 525367.9.peg.728) or 525367.9.peg.784.
- H2O [cytosol] + ATP [cytosol] + L-alanylglycine [extracellular space] → H+ [cytosol] + phosphate [cytosol] + ADP [cytosol] + L-alanylglycine [cytosol]. L-alanylglycine transport via ABC system, encoded by (525367.9.peg.1310 and 525367.9.peg.1311 and 525367.9.peg.1313 and 525367.9.peg.1314) or 525367.9.peg.1378 or 525367.9.peg.1431 or 525367.9.peg.1869 or 525367.9.peg.2035 or 525367.9.peg.2147 or (525367.9.peg.724 and 525367.9.peg.726 and 525367.9.peg.727 and 525367.9.peg.728) or 525367.9.peg.784.
- H2O [cytosol] + ATP [cytosol] + L-alanyl-L-histidine [extracellular space] → H+ [cytosol] + phosphate [cytosol] + ADP [cytosol] + L-alanyl-L-histidine [cytosol]. L-alanyl-L-histidine transport via ABC system, encoded by (525367.9.peg.1310 and 525367.9.peg.1311 and 525367.9.peg.1313 and 525367.9.peg.1314) or 525367.9.peg.1378 or 525367.9.peg.1431 or 525367.9.peg.1869 or 525367.9.peg.2035 or 525367.9.peg.2147 or (525367.9.peg.724 and 525367.9.peg.726 and 525367.9.peg.727 and 525367.9.peg.728) or 525367.9.peg.784.
- H2O [cytosol] + ATP [cytosol] + L-alanyl-L-leucine [extracellular space] → H+ [cytosol] + phosphate [cytosol] + ADP [cytosol] + L-alanyl-L-leucine [cytosol]. L-alanyl-L-leucine transport via ABC system, encoded by (525367.9.peg.1310 and 525367.9.peg.1311 and 525367.9.peg.1313 and 525367.9.peg.1314) or 525367.9.peg.1378 or 525367.9.peg.1431 or 525367.9.peg.1869 or 525367.9.peg.2035 or 525367.9.peg.2147 or (525367.9.peg.724 and 525367.9.peg.726 and 525367.9.peg.727 and 525367.9.peg.728) or 525367.9.peg.784.
- H2O [cytosol] + ATP [cytosol] + L-alanyl-L-threonine [extracellular space] → H+ [cytosol] + phosphate [cytosol] + ADP [cytosol] + L-alanyl-L-threonine [cytosol]. L-alanyl-L-threonine transport via ABC system, encoded by (525367.9.peg.1310 and 525367.9.peg.1311 and 525367.9.peg.1313 and 525367.9.peg.1314) or 525367.9.peg.1378 or 525367.9.peg.1431 or 525367.9.peg.1869 or 525367.9.peg.2035 or 525367.9.peg.2147 or (525367.9.peg.724 and 525367.9.peg.726 and 525367.9.peg.727 and 525367.9.peg.728) or 525367.9.peg.784.
- H+ [extracellular space] + L-alanine [extracellular space] ⇌ H+ [cytosol] + L-alanine [cytosol]. L-alanine reversible transport via proton symport, no gene assigned.
- Phosphoenolpyruvate [cytosol] + Arbutin [extracellular space] → Arbutin 6-phosphate [cytosol] + pyruvate [cytosol]. arbutin transport via PEP:Pyr PTS, encoded by (525367.9.peg.1302 and 525367.9.peg.19 and 525367.9.peg.20) or (525367.9.peg.1302 and 525367.9.peg.19 and 525367.9.peg.20) or (525367.9.peg.1302 and 525367.9.peg.19 and 525367.9.peg.20) or (525367.9.peg.1327 and 525367.9.peg.19 and 525367.9.peg.20) or (525367.9.peg.1327 and 525367.9.peg.19 and 525367.9.peg.20) or (525367.9.peg.1327 and 525367.9.peg.19 and 525367.9.peg.20) or (525367.9.peg.1850 and 525367.9.peg.19 and 525367.9.peg.20) or (525367.9.peg.19 and 525367.9.peg.1958 and 525367.9.peg.20 and 525367.9.peg.753) or (525367.9.peg.19 and 525367.9.peg.20 and 525367.9.peg.2420) or (525367.9.peg.19 and 525367.9.peg.20 and 525367.9.peg.753) or (525367.9.peg.19 and 525367.9.peg.20 and 525367.9.peg.753).
- H2O [cytosol] + ATP [cytosol] + L-arabinose [extracellular space] → H+ [cytosol] + phosphate [cytosol] + L-arabinose [cytosol] + ADP [cytosol]. L-arabinose transport via ABC system (EC 3.6.3.17), encoded by (525367.9.peg.1138 and 525367.9.peg.1139 and 525367.9.peg.1143) or 525367.9.peg.1180.
- H+ [extracellular space] + L-argininium(1+) [extracellular space] ⇌ H+ [cytosol] + L-argininium(1+) [cytosol]. L-arganine reversible transport via proton symport, no gene assigned.
- H2O [cytosol] + ATP [cytosol] + Arsenobetaine [extracellular space] → H+ [cytosol] + phosphate [cytosol] + ADP [cytosol] + Arsenobetaine [cytosol]. arsenobetaine transport in via ABC system, encoded by (525367.9.peg.40 and 525367.9.peg.41 and 525367.9.peg.42) or 525367.9.peg.475 or (525367.9.peg.483 and 525367.9.peg.484 and 525367.9.peg.485).
- H+ [extracellular space] + L-asparagine [extracellular space] ⇌ H+ [cytosol] + L-asparagine [cytosol]. L-asparagine reversible transport via proton symport, no gene assigned.
- arsenite [extracellular space] ⇌ arsenite [cytosol]. arsenite transport via diffusion, encoded by 525367.9.peg.1567 or 525367.9.peg.2022.
- arsenate [extracellular space] ⇌ arsenate [cytosol]. Arsenate transport via permease, encoded by 525367.9.peg.1567 or 525367.9.peg.2022.
- H+ [extracellular space] + L-aspartate(1-) [extracellular space] ⇌ H+ [cytosol] + L-aspartate(1-) [cytosol]. L-aspartate reversible transport via proton symport, no gene assigned.
- H2O [cytosol] + ATP [cytosol] + Biotin [extracellular space] → H+ [cytosol] + phosphate [cytosol] + ADP [cytosol] + Biotin [cytosol]. Biotin transport via ABC system, encoded by 525367.9.peg.1261 or 525367.9.peg.1523.
- H2O [cytosol] + ATP [cytosol] + calcium(2+) [extracellular space] → H+ [cytosol] + phosphate [cytosol] + ADP [cytosol] + calcium(2+) [cytosol]. calcium transport via ABC system (EC 3.6.3, 3.6.3.8), no gene assigned.
- H2O [cytosol] + ATP [cytosol] + Cob(I)alamin [extracellular space] → H+ [cytosol] + phosphate [cytosol] + ADP [cytosol] + Cob(I)alamin [cytosol]. Cob(1)alamin transport via ABC system (EC 3.6.3.33), encoded by 525367.9.peg.74.
- H2O [cytosol] + ATP [cytosol] + Cob(II)alamin [extracellular space] → H+ [cytosol] + phosphate [cytosol] + ADP [cytosol] + Cob(II)alamin [cytosol]. Cob(II)alamin transport via ABC system, encoded by 525367.9.peg.74.
- H2O [cytosol] + ATP [cytosol] + Cadmium [cytosol] → H+ [cytosol] + phosphate [cytosol] + ADP [cytosol] + Cadmium [extracellular space]. cadmium transport out via ABC system (EC 3.6.3.3, 3.6.3.46), encoded by 525367.9.peg.1042 or 525367.9.peg.22 or 525367.9.peg.2496.
- H+ [extracellular space] + Cadmium [cytosol] + potassium [extracellular space] ⇌ H+ [cytosol] + Cadmium [extracellular space] + potassium [cytosol]. cadmium transport out via antiport, reversible, encoded by 525367.9.peg.2141.
- potassium [extracellular space] ⇌ potassium [cytosol]. potassium transport via uniport reversible (facilitated diffusion), encoded by 525367.9.peg.39.
- H+ [extracellular space] + potassium [cytosol] → H+ [cytosol] + potassium [extracellular space]. potassium proton antiporter irreversible, encoded by 525367.9.peg.1001 or 525367.9.peg.49.
- H+ [extracellular space] + potassium [extracellular space] + Zinc [cytosol] ⇌ H+ [cytosol] + potassium [cytosol] + Zinc [extracellular space]. Zinc transport out via antiport, encoded by 525367.9.peg.2141.
- H2O [cytosol] + ATP [cytosol] + Zinc [extracellular space] → H+ [cytosol] + phosphate [cytosol] + ADP [cytosol] + Zinc [cytosol]. zinc transport via ABC system (EC 3.6.3.5), encoded by 525367.9.peg.2028 and 525367.9.peg.2029 and 525367.9.peg.2030.
- Phosphoenolpyruvate [cytosol] + cellobiose [extracellular space] → pyruvate [cytosol] + 6-Phospho-beta-D-glucosyl-(1,4)-D-glucose [cytosol]. cellobiose transport via PEPPyr PTS, encoded by 525367.9.peg.12 or (525367.9.peg.1205 and 525367.9.peg.1206 and 525367.9.peg.1207) or 525367.9.peg.1307 or (525367.9.peg.1370 and 525367.9.peg.2057 and 525367.9.peg.2059) or 525367.9.peg.1394 or 525367.9.peg.1409 or (525367.9.peg.1849 and 525367.9.peg.1850) or 525367.9.peg.1877 or (525367.9.peg.1910 and 525367.9.peg.1912) or (525367.9.peg.2420 and 525367.9.peg.2421) or 525367.9.peg.660.
- H2O [cytosol] + ATP [cytosol] + L-cysteinylglycine [extracellular space] → H+ [cytosol] + phosphate [cytosol] + ADP [cytosol] + L-cysteinylglycine [cytosol]. L-cysteinylglycine transport via ABC system, encoded by (525367.9.peg.1310 and 525367.9.peg.1311 and 525367.9.peg.1313 and 525367.9.peg.1314) or 525367.9.peg.1378 or 525367.9.peg.1431 or 525367.9.peg.1869 or 525367.9.peg.2035 or 525367.9.peg.2147 or (525367.9.peg.724 and 525367.9.peg.726 and 525367.9.peg.727 and 525367.9.peg.728) or 525367.9.peg.784.
- H2O [cytosol] + ATP [cytosol] + Choline [extracellular space] → H+ [cytosol] + phosphate [cytosol] + ADP [cytosol] + Choline [cytosol]. choline transport via ABC system, encoded by 525367.9.peg.470 and 525367.9.peg.471 and 525367.9.peg.472 and 525367.9.peg.473.
- H2O [cytosol] + ATP [cytosol] + Choline sulfate [extracellular space] → H+ [cytosol] + phosphate [cytosol] + ADP [cytosol] + Choline sulfate [cytosol]. Choline ABC transport, encoded by 525367.9.peg.470 and 525367.9.peg.471 and 525367.9.peg.472 and 525367.9.peg.473.
- CO2 [extracellular space] ⇌ CO2 [cytosol]. CO2 transporter via diffusion, no gene assigned.
- Co2+ [cytosol] ⇌ Co2+ [extracellular space]. cobalt transport in/out via permease (no H+), encoded by 525367.9.peg.65 or 525367.9.peg.788.
- H2O [cytosol] + ATP [cytosol] + L-Carnitine [extracellular space] → H+ [cytosol] + phosphate [cytosol] + ADP [cytosol] + L-Carnitine [cytosol]. L-carnitine transport via ABC system, encoded by 525367.9.peg.470 and 525367.9.peg.471 and 525367.9.peg.472 and 525367.9.peg.473.
- H2O [cytosol] + ATP [cytosol] + crotonobetaine [extracellular space] → H+ [cytosol] + phosphate [cytosol] + ADP [cytosol] + crotonobetaine [cytosol]. Crotono-betaine ABC transport, encoded by (525367.9.peg.40 and 525367.9.peg.41 and 525367.9.peg.42) or 525367.9.peg.475 or (525367.9.peg.483 and 525367.9.peg.484 and 525367.9.peg.485).
- H+ [extracellular space] + L-cysteine [extracellular space] ⇌ H+ [cytosol] + L-cysteine [cytosol]. L-cysteine reversible transport via proton symport, no gene assigned.
- H+ [extracellular space] + Cytidine [extracellular space] ⇌ H+ [cytosol] + Cytidine [cytosol]. cytidine transport in via proton symport, reversible, encoded by 525367.9.peg.1422.
- H+ [extracellular space] + 2-deoxyadenosine [extracellular space] ⇌ H+ [cytosol] + 2-deoxyadenosine [cytosol]. deoxyadenosine transport in via proton symport reversible, encoded by 525367.9.peg.1422.
- H+ [extracellular space] + D-alanine [extracellular space] ⇌ H+ [cytosol] + D-alanine [cytosol]. D-alanine transport via proton symport, encoded by 525367.9.peg.1315 or 525367.9.peg.1315.
- H+ [extracellular space] + Deoxycytidine [extracellular space] ⇌ H+ [cytosol] + Deoxycytidine [cytosol]. deoxycytidine transport in via proton symport reversible, encoded by 525367.9.peg.1422.
- laurate [extracellular space] ⇌ laurate [cytosol]. Fatty acid (dodecanoate) transport via facilitated irreversible diffusion, no gene assigned.
- H+ [extracellular space] + 2-Dehydro-3-deoxy-D-gluconate [extracellular space] ⇌ H+ [cytosol] + 2-Dehydro-3-deoxy-D-gluconate [cytosol]. 2-dehydro-3-deoxy-D-gluconate transport via proton symport, reversible, encoded by 525367.9.peg.1084.
- H2O [cytosol] + ATP [cytosol] + Dextrin [extracellular space] → H+ [cytosol] + phosphate [cytosol] + ADP [cytosol] + Dextrin [cytosol]. Dextrin uptake via ABC transporter, no gene assigned.
- H+ [extracellular space] + Deoxyguanosine [extracellular space] → H+ [cytosol] + Deoxyguanosine [cytosol]. deoxyguanosine transport in via proton symport, encoded by 525367.9.peg.1422.
- H+ [extracellular space] + Deoxyinosine [extracellular space] → H+ [cytosol] + Deoxyinosine [cytosol]. deoxyinosine transport in via proton symport, encoded by 525367.9.peg.1422.
- H+ [extracellular space] + D-serine [extracellular space] ⇌ H+ [cytosol] + D-serine [cytosol]. d_Serine transport via proton symport, encoded by 525367.9.peg.1315.
- H+ [extracellular space] + Deoxyuridine [extracellular space] → H+ [cytosol] + Deoxyuridine [cytosol]. deoxyuridine transport in via proton symport, encoded by 525367.9.peg.1422.
- ethanol [extracellular space] ⇌ ethanol [cytosol]. ethanol reversible transport, no gene assigned.
- H2O [cytosol] + ATP [cytosol] + Fe2+ [extracellular space] → H+ [cytosol] + phosphate [cytosol] + ADP [cytosol] + Fe2+ [cytosol]. iron (II) transport via ABC system, encoded by 525367.9.peg.869.
- H2O [cytosol] + ATP [cytosol] + Fe3+ [extracellular space] → H+ [cytosol] + phosphate [cytosol] + ADP [cytosol] + Fe3+ [cytosol]. iron (III) transport via ABC system (EC 3.6.3.30), no gene assigned.
- Fe3+ [extracellular space] → Fe3+ [cytosol]. iron III transport, encoded by 525367.9.peg.1403 and 525367.9.peg.1404.
- H+ [extracellular space] + Formate [extracellular space] ⇌ H+ [cytosol] + Formate [cytosol]. formate transport in via proton symport, encoded by 525367.9.peg.1514.
- Phosphoenolpyruvate [cytosol] + D-Fructose [extracellular space] → pyruvate [cytosol] + D-Fructose 1-phosphate [cytosol]. D-fructose transport via PEP:Pyr PTS, encoded by (525367.9.peg.1200 and 525367.9.peg.1201 and 525367.9.peg.1202 and 525367.9.peg.19 and 525367.9.peg.20) or (525367.9.peg.1296 and 525367.9.peg.1297 and 525367.9.peg.19 and 525367.9.peg.20) or (525367.9.peg.19 and 525367.9.peg.20 and 525367.9.peg.655) or (525367.9.peg.19 and 525367.9.peg.20 and 525367.9.peg.655) or (525367.9.peg.19 and 525367.9.peg.20 and 525367.9.peg.655).
- Phosphoenolpyruvate [cytosol] + galactitol [extracellular space] → pyruvate [cytosol] + Galactitol 1-phosphate [cytosol]. Galactitol transport via PEP:Pyr PTS, encoded by 525367.9.peg.1779 and 525367.9.peg.1780 and 525367.9.peg.1781 and 525367.9.peg.19 and 525367.9.peg.20.
- H2O [cytosol] + ATP [cytosol] + D-Galactose [extracellular space] → H+ [cytosol] + phosphate [cytosol] + ADP [cytosol] + D-Galactose [cytosol]. D-galactose transport via ABC system (EC 3.6.3.17), no gene assigned.
- H2O [cytosol] + ATP [cytosol] + gamma-butyrobetaine [extracellular space] → H+ [cytosol] + phosphate [cytosol] + ADP [cytosol] + gamma-butyrobetaine [cytosol]. gbbtn[c] ABC transport, encoded by (525367.9.peg.40 and 525367.9.peg.41 and 525367.9.peg.42) or 525367.9.peg.475 or (525367.9.peg.483 and 525367.9.peg.484 and 525367.9.peg.485).
- glycolaldehyde [extracellular space] ⇌ glycolaldehyde [cytosol]. Glycoaldehydye reversible transport, no gene assigned.
- H2O [cytosol] + ATP [cytosol] + D-glucose [extracellular space] → H+ [cytosol] + phosphate [cytosol] + ADP [cytosol] + D-glucose [cytosol]. D-glucose transport via ABC system (EC 3.6.3.17), encoded by (525367.9.peg.1138 and 525367.9.peg.1139 and 525367.9.peg.1143) or 525367.9.peg.1180.
- Phosphoenolpyruvate [cytosol] + D-glucose [extracellular space] → D-Glucose 6-phosphate [cytosol] + pyruvate [cytosol]. D-glucose transport via PEP:Pyr PTS, encoded by (525367.9.peg.19 and 525367.9.peg.20 and 525367.9.peg.43) or 525367.9.peg.43.
- H+ [extracellular space] + L-glutamine [extracellular space] ⇌ H+ [cytosol] + L-glutamine [cytosol]. L-glutamine reversible transport via proton symport, no gene assigned.
- H+ [extracellular space] + L-glutamate(1-) [extracellular space] ⇌ H+ [cytosol] + L-glutamate(1-) [cytosol]. L-glutamate transport via proton symport, reversible, no gene assigned.
- H2O [cytosol] + ATP [cytosol] + Glycyl-L-asparagine [extracellular space] → H+ [cytosol] + phosphate [cytosol] + ADP [cytosol] + Glycyl-L-asparagine [cytosol]. Glycyl-L-asparagine transport via ABC system, encoded by (525367.9.peg.1310 and 525367.9.peg.1311 and 525367.9.peg.1313 and 525367.9.peg.1314) or 525367.9.peg.1378 or 525367.9.peg.1431 or 525367.9.peg.1869 or 525367.9.peg.2035 or 525367.9.peg.2147 or (525367.9.peg.724 and 525367.9.peg.726 and 525367.9.peg.727 and 525367.9.peg.728) or 525367.9.peg.784.
- H2O [cytosol] + ATP [cytosol] + Glycyl-L-aspartate [extracellular space] → H+ [cytosol] + phosphate [cytosol] + ADP [cytosol] + Glycyl-L-aspartate [cytosol]. Glycyl-L-aspartate transport via ABC system, encoded by (525367.9.peg.1310 and 525367.9.peg.1311 and 525367.9.peg.1313 and 525367.9.peg.1314) or 525367.9.peg.1378 or 525367.9.peg.1431 or 525367.9.peg.1869 or 525367.9.peg.2035 or 525367.9.peg.2147 or (525367.9.peg.724 and 525367.9.peg.726 and 525367.9.peg.727 and 525367.9.peg.728) or 525367.9.peg.784.
- H2O [cytosol] + ATP [cytosol] + glycine betaine [extracellular space] → H+ [cytosol] + phosphate [cytosol] + ADP [cytosol] + glycine betaine [cytosol]. Glycine betaine transport via ABC system, encoded by (525367.9.peg.40 and 525367.9.peg.41 and 525367.9.peg.42) or (525367.9.peg.474 and 525367.9.peg.475) or (525367.9.peg.483 and 525367.9.peg.484 and 525367.9.peg.485).
- H2O [cytosol] + ATP [cytosol] + Gly-Cys [extracellular space] → H+ [cytosol] + phosphate [cytosol] + ADP [cytosol] + Gly-Cys [cytosol]. Gly-Cys ABC transporter, encoded by (525367.9.peg.1310 and 525367.9.peg.1311 and 525367.9.peg.1313 and 525367.9.peg.1314) or 525367.9.peg.1378 or 525367.9.peg.1431 or 525367.9.peg.1869 or 525367.9.peg.2035 or 525367.9.peg.2147 or (525367.9.peg.724 and 525367.9.peg.726 and 525367.9.peg.727 and 525367.9.peg.728) or 525367.9.peg.784.
- Glycerol [cytosol] ⇌ Glycerol [extracellular space]. glycerol transport via channel, encoded by 525367.9.peg.346.
- H2O [cytosol] + ATP [cytosol] + Glycyl-L-glutamine [extracellular space] → H+ [cytosol] + phosphate [cytosol] + ADP [cytosol] + Glycyl-L-glutamine [cytosol]. Glycyl-L-glutamine transport via ABC system, encoded by (525367.9.peg.1310 and 525367.9.peg.1311 and 525367.9.peg.1313 and 525367.9.peg.1314) or 525367.9.peg.1378 or 525367.9.peg.1431 or 525367.9.peg.1869 or 525367.9.peg.2035 or 525367.9.peg.2147 or (525367.9.peg.724 and 525367.9.peg.726 and 525367.9.peg.727 and 525367.9.peg.728) or 525367.9.peg.784.
- H2O [cytosol] + ATP [cytosol] + Glycyl-L-glutamate [extracellular space] → H+ [cytosol] + phosphate [cytosol] + ADP [cytosol] + Glycyl-L-glutamate [cytosol]. Glycyl-L-glutamate transport via ABC system, encoded by (525367.9.peg.1310 and 525367.9.peg.1311 and 525367.9.peg.1313 and 525367.9.peg.1314) or 525367.9.peg.1378 or 525367.9.peg.1431 or 525367.9.peg.1869 or 525367.9.peg.2035 or 525367.9.peg.2147 or (525367.9.peg.724 and 525367.9.peg.726 and 525367.9.peg.727 and 525367.9.peg.728) or 525367.9.peg.784.

Subsystem: Transport, extracellular